# Degradation of aromatic compounds - Arthrobacter sp. ATA002
KEGG pathway arta01220
Organism: Arthrobacter sp. ATA002 (Prokaryotes > Bacteria > Actinomycetota > Arthrobacter)
Derived from the reference map by orthology, which does not show that the pathway is active here.
Only part of this genome's gene assignments is listed here.
Class: Pathway map

Microorganisms are known to be capable of degrading diverse chemical substances including man-made chemicals in the environment that are mostly aromatic compounds. This diagram illustrates combination patterns of reaction modules for biodegradation of aromatic compounds, consisting of three main types of ring dihydroxylation modules, followed by meta- or ortho-cleavage modules, together with an optional preprocessing module for converting methyl group to carboxyl group on the aromatic ring.

Reactions:
  4-Hydroxy-2-oxopentanoate => Pyruvate + Acetaldehyde. Acetaldehyde + Pyruvate <=> 4-Hydroxy-2-oxopentanoate (R00750, EC 4.1.3.39). Catalysed by 4-hydroxy 2-oxovalerate aldolase: dmpG (OL239_16060).
  2-Hydroxy-5-carboxymethylmuconate semialdehyde => 5-Carboxymethyl-2-hydroxymuconate. 2-Hydroxy-5-carboxymethylmuconate semialdehyde + NAD+ + H2O <=> 5-Carboxymethyl-2-hydroxymuconate + NADH + H+ (R04418, EC 1.2.1.60). Catalysed by 5-carboxymethyl-2-hydroxymuconic-semialdehyde dehydrogenase: hpaE (OL239_10875).
  2-Oxo-2,3-dihydrofuran-5-acetate => 3-Oxoadipate. 2-Oxo-2,3-dihydrofuran-5-acetate + H2O <=> 3-Oxoadipate (R02991, EC 3.1.1.24). Catalysed by 3-oxoadipate enol-lactonase: OL239_04745.
  3,4-Dihydroxybenzoate => 3-Carboxy-cis,cis-muconate. 3,4-Dihydroxybenzoate + Oxygen <=> 3-Carboxy-cis,cis-muconate (R01631, EC 1.13.11.3). Catalysed by protocatechuate 3,4-dioxygenase, alpha subunit: pcaG (OL239_04735); protocatechuate 3,4-dioxygenase, beta subunit: pcaH (OL239_04730).
  2-Carboxy-2,5-dihydro-5-oxofuran-2-acetate => 2-Oxo-2,3-dihydrofuran-5-acetate. 2-Carboxy-2,5-dihydro-5-oxofuran-2-acetate <=> 2-Oxo-2,3-dihydrofuran-5-acetate + CO2 (R03470, EC 4.1.1.44). Catalysed by 4-carboxymuconolactone decarboxylase: pcaC (OL239_04750).
  1-Hydroxymethylnaphthalene => 1-Naphthaldehyde. 1-Hydroxymethylnaphthalene + NAD+ <=> 1-Naphthaldehyde + NADH + H+ (R06917, EC 1.1.1.1). Catalysed by alcohol dehydrogenase, propanol-preferring: OL239_11950.
  (2-Naphthyl)methanol => 2-Naphthaldehyde. (2-Naphthyl)methanol + NAD+ <=> 2-Naphthaldehyde + NADH + H+ (R06927, EC 1.1.1.1). Catalysed by alcohol dehydrogenase, propanol-preferring: OL239_11950.
